Biosynthesis of amino acids - Streptomyces graminofaciens
KEGG pathway sgrf01230
Organism: Streptomyces graminofaciens (Prokaryotes > Bacteria > Actinomycetota > Streptomyces)
Genes are placed on KEGG's reference pathway by orthology. The organism may not use every step.
Class: Pathway map

This map presents a modular architecture of the biosynthesis pathways of twenty amino acids, which may be viewed as consisting of the core part and its extensions. The core part is the KEGG module for conversion of three-carbon compounds from glyceraldehyde-3P to pyruvate, together with the pathways around serine and glycine. This KEGG module is the most conserved one in the KEGG MODULE database and is found in almost all the completely sequenced genomes. The extensions are the pathways containing the reaction modules RM001, RM033, RM032, and RM002 for biosynthesis of branched-chain amino acids (left) and basic amino acids (bottom), and the pathways for biosynthesis of histidine and aromatic amino acids (top right). It is interesting to note that the so-called essential amino acids that cannot be synthesized in human and other organisms generally appear in these extensions. Furthermore, the bottom extension of basic amino acids appears to be most divergent containing multiple pathways for lysine biosynthesis and multiple gene sets for arginine biosynthesis.

Valine/isoleucine biosynthesis, pyruvate => valine / 2-oxobutanoate => isoleucine (module M00019, complete in this genome)
1) Pyruvate => (S)-2-Acetolactate. (S)-2-Acetolactate + CO2 <=> 2 Pyruvate (R00226, EC 2.2.1.6). Catalysed by acetolactate synthase I/II/III large subunit: SGFS_040320, SGFS_074270, SGFS_084420; acetolactate synthase I/III small subunit: SGFS_040310.
2) (S)-2-Acetolactate <=> 3-Hydroxy-3-methyl-2-oxobutanoic acid (R05071, EC 1.1.1.86). Catalysed by ketol-acid reductoisomerase: SGFS_014550, SGFS_040300.
3) 3-Hydroxy-3-methyl-2-oxobutanoic acid => (R)-2,3-Dihydroxy-3-methylbutanoate. (R)-2,3-Dihydroxy-3-methylbutanoate + NADP+ <=> 3-Hydroxy-3-methyl-2-oxobutanoic acid + NADPH + H+ (R04440, EC 1.1.1.86). Catalysed by ketol-acid reductoisomerase: SGFS_014550, SGFS_040300.
Alternative to steps 2-3: (S)-2-Acetolactate => (R)-2,3-Dihydroxy-3-methylbutanoate. (R)-2,3-Dihydroxy-3-methylbutanoate + NADP+ <=> (S)-2-Acetolactate + NADPH + H+ (R04439, EC 1.1.1.86). Catalysed by ketol-acid reductoisomerase: SGFS_014550, SGFS_040300.
4) (R)-2,3-Dihydroxy-3-methylbutanoate => 3-Methyl-2-oxobutanoic acid. (R)-2,3-Dihydroxy-3-methylbutanoate <=> 3-Methyl-2-oxobutanoic acid + H2O (R04441, EC 4.2.1.9). Catalysed by dihydroxy-acid dehydratase: SGFS_069120.
5) 3-Methyl-2-oxobutanoic acid <=> L-Valine. L-Valine + 2-Oxoglutarate <=> 3-Methyl-2-oxobutanoic acid + L-Glutamate (R01214, EC 2.6.1.42). Catalysed by branched-chain amino acid aminotransferase: SGFS_040130, SGFS_092470.
6) New starting compound: 2-Oxobutanoate => (S)-2-Aceto-2-hydroxybutanoate. Pyruvate + 2-Oxobutanoate <=> (S)-2-Aceto-2-hydroxybutanoate + CO2 (R08648, EC 2.2.1.6). Catalysed by acetolactate synthase I/II/III large subunit: SGFS_040320, SGFS_074270, SGFS_084420; acetolactate synthase I/III small subunit: SGFS_040310.
7) (S)-2-Aceto-2-hydroxybutanoate <=> (R)-3-Hydroxy-3-methyl-2-oxopentanoate (R05069, EC 1.1.1.86). Catalysed by ketol-acid reductoisomerase: SGFS_014550, SGFS_040300.
8) (R)-3-Hydroxy-3-methyl-2-oxopentanoate => (R)-2,3-Dihydroxy-3-methylpentanoate. (R)-2,3-Dihydroxy-3-methylpentanoate + NADP+ <=> (R)-3-Hydroxy-3-methyl-2-oxopentanoate + NADPH + H+ (R05068, EC 1.1.1.86). Catalysed by ketol-acid reductoisomerase: SGFS_014550, SGFS_040300.
9) (R)-2,3-Dihydroxy-3-methylpentanoate => (S)-3-Methyl-2-oxopentanoic acid. (R)-2,3-Dihydroxy-3-methylpentanoate <=> (S)-3-Methyl-2-oxopentanoic acid + H2O (R05070, EC 4.2.1.9). Catalysed by dihydroxy-acid dehydratase: SGFS_069120.
10) (S)-3-Methyl-2-oxopentanoic acid <=> L-Isoleucine. L-Isoleucine + 2-Oxoglutarate <=> (S)-3-Methyl-2-oxopentanoic acid + L-Glutamate (R02199, EC 2.6.1.42). Catalysed by branched-chain amino acid aminotransferase: SGFS_040130, SGFS_092470.

Lysine biosynthesis, succinyl-DAP pathway, aspartate => lysine (module M00016, complete in this genome)
1) L-Aspartate => 4-Phospho-L-aspartate. ATP + L-Aspartate <=> ADP + 4-Phospho-L-aspartate (R00480, EC 2.7.2.4). Catalysed by aspartate kinase: SGFS_066980.
2) 4-Phospho-L-aspartate => L-Aspartate 4-semialdehyde. L-Aspartate 4-semialdehyde + Orthophosphate + NADP+ <=> 4-Phospho-L-aspartate + NADPH + H+ (R02291, EC 1.2.1.11). Catalysed by aspartate-semialdehyde dehydrogenase: SGFS_066990, SGFS_076220.
3) L-Aspartate 4-semialdehyde => (2S,4S)-4-Hydroxy-2,3,4,5-tetrahydrodipicolinate. L-Aspartate 4-semialdehyde + Pyruvate <=> (2S,4S)-4-Hydroxy-2,3,4,5-tetrahydrodipicolinate + H2O (R10147, EC 4.3.3.7). Catalysed by 4-hydroxy-tetrahydrodipicolinate synthase: SGFS_038040, SGFS_077660, SGFS_087570, SGFS_087740, SGFS_103710.
4) (2S,4S)-4-Hydroxy-2,3,4,5-tetrahydrodipicolinate => 2,3,4,5-Tetrahydrodipicolinate. 2,3,4,5-Tetrahydrodipicolinate + NAD+ + H2O <=> (2S,4S)-4-Hydroxy-2,3,4,5-tetrahydrodipicolinate + NADH + H+ (R04198, EC 1.17.1.8). Catalysed by 4-hydroxy-tetrahydrodipicolinate reductase: SGFS_038080. Alternatively: 2,3,4,5-Tetrahydrodipicolinate + NADP+ + H2O <=> (2S,4S)-4-Hydroxy-2,3,4,5-tetrahydrodipicolinate + NADPH + H+ (R04199, EC 1.17.1.8). Catalysed by 4-hydroxy-tetrahydrodipicolinate reductase: SGFS_038080.
5) 2,3,4,5-Tetrahydrodipicolinate => N-Succinyl-2-L-amino-6-oxoheptanedioate. Succinyl-CoA + 2,3,4,5-Tetrahydrodipicolinate + H2O <=> CoA + N-Succinyl-2-L-amino-6-oxoheptanedioate (R04365, EC 2.3.1.117). Catalysed by 2,3,4,5-tetrahydropyridine-2,6-dicarboxylate N-succinyltransferase: SGFS_087530.
6) N-Succinyl-2-L-amino-6-oxoheptanedioate => N-Succinyl-LL-2,6-diaminoheptanedioate. N-Succinyl-LL-2,6-diaminoheptanedioate + 2-Oxoglutarate <=> N-Succinyl-2-L-amino-6-oxoheptanedioate + L-Glutamate (R04475, EC 2.6.1.17). Catalysed by acetylornithine/N-succinyldiaminopimelate aminotransferase: SGFS_092120; N-succinyldiaminopimelate aminotransferase: SGFS_031370, SGFS_066160.
7) N-Succinyl-LL-2,6-diaminoheptanedioate => LL-2,6-Diaminoheptanedioate. N-Succinyl-LL-2,6-diaminoheptanedioate + H2O <=> Succinate + LL-2,6-Diaminoheptanedioate (R02734, EC 3.5.1.18). Catalysed by succinyl-diaminopimelate desuccinylase: SGFS_044780.
8) LL-2,6-Diaminoheptanedioate <=> meso-2,6-Diaminoheptanedioate (R02735, EC 5.1.1.7). Catalysed by diaminopimelate epimerase: SGFS_037480.
9) meso-2,6-Diaminoheptanedioate => L-Lysine. meso-2,6-Diaminoheptanedioate <=> L-Lysine + CO2 (R00451, EC 4.1.1.20). Catalysed by diaminopimelate decarboxylase: SGFS_010660, SGFS_042530, SGFS_050270, SGFS_103180.

Histidine biosynthesis, PRPP => histidine (module M00026, complete in this genome)
1) 5-Phospho-alpha-D-ribose 1-diphosphate => 1-(5-Phospho-D-ribosyl)-ATP. 1-(5-Phospho-D-ribosyl)-ATP + Diphosphate <=> ATP + 5-Phospho-alpha-D-ribose 1-diphosphate (R01071, EC 2.4.2.17). Catalysed by ATP phosphoribosyltransferase: SGFS_093490.
2) 1-(5-Phospho-D-ribosyl)-ATP => Phosphoribosyl-AMP. 1-(5-Phospho-D-ribosyl)-ATP + H2O <=> Phosphoribosyl-AMP + Diphosphate (R04035, EC 3.6.1.31). Catalysed by phosphoribosyl-ATP pyrophosphohydrolase: SGFS_093480.
3) Phosphoribosyl-AMP => 5-(5-Phospho-D-ribosylaminoformimino)-1-(5-phosphoribosyl)-imidazole-4-carboxamide. Phosphoribosyl-AMP + H2O <=> 5-(5-Phospho-D-ribosylaminoformimino)-1-(5-phosphoribosyl)-imidazole-4-carboxamide (R04037, EC 3.5.4.19). Catalysed by phosphoribosyl-AMP cyclohydrolase: SGFS_085600.
4) 5-(5-Phospho-D-ribosylaminoformimino)-1-(5-phosphoribosyl)-imidazole-4-carboxamide <=> N-(5'-Phospho-D-1'-ribulosylformimino)-5-amino-1-(5''-phospho-D-ribosyl)-4-imidazolecarboxamide (R04640, EC 5.3.1.16). Catalysed by phosphoribosyl isomerase A: SGFS_085550.
5) N-(5'-Phospho-D-1'-ribulosylformimino)-5-amino-1-(5''-phospho-D-ribosyl)-4-imidazolecarboxamide => D-erythro-1-(Imidazol-4-yl)glycerol 3-phosphate. N-(5'-Phospho-D-1'-ribulosylformimino)-5-amino-1-(5''-phospho-D-ribosyl)-4-imidazolecarboxamide + L-Glutamine <=> D-erythro-1-(Imidazol-4-yl)glycerol 3-phosphate + 1-(5'-Phosphoribosyl)-5-amino-4-imidazolecarboxamide + L-Glutamate (R04558, EC 4.3.2.10). Catalysed by imidazole glycerol-phosphate synthase subunit HisF: SGFS_085570; imidazole glycerol-phosphate synthase subunit HisH: SGFS_085540.
6) D-erythro-1-(Imidazol-4-yl)glycerol 3-phosphate => 3-(Imidazol-4-yl)-2-oxopropyl phosphate. D-erythro-1-(Imidazol-4-yl)glycerol 3-phosphate <=> 3-(Imidazol-4-yl)-2-oxopropyl phosphate + H2O (R03457, EC 4.2.1.19). Catalysed by imidazoleglycerol-phosphate dehydratase: SGFS_085520.
7) 3-(Imidazol-4-yl)-2-oxopropyl phosphate => L-Histidinol phosphate. L-Histidinol phosphate + 2-Oxoglutarate <=> 3-(Imidazol-4-yl)-2-oxopropyl phosphate + L-Glutamate (R03243, EC 2.6.1.9). Catalysed by histidinol-phosphate aminotransferase: SGFS_016940, SGFS_059360, SGFS_084380, SGFS_085510, SGFS_088250.
8) L-Histidinol phosphate => L-Histidinol. L-Histidinol phosphate + H2O <=> L-Histidinol + Orthophosphate (R03013, EC 3.1.3.15). Catalysed by histidinol-phosphatase: SGFS_044020.
9) L-Histidinol => L-Histidinal. L-Histidinol + NAD+ <=> L-Histidinal + NADH + H+ (R03012, EC 1.1.1.23). Catalysed by histidinol dehydrogenase: SGFS_085500.
10) L-Histidinal => L-Histidine. L-Histidinal + H2O + NAD+ <=> L-Histidine + NADH + H+ (R01163, EC 1.1.1.23). Catalysed by histidinol dehydrogenase: SGFS_085500.

Glycolysis, core module involving three-carbon compounds (module M00002, complete in this genome)
1) Glycerone phosphate <=> D-Glyceraldehyde 3-phosphate. D-Glyceraldehyde 3-phosphate <=> Glycerone phosphate (R01015, EC 5.3.1.1). Catalysed by triosephosphate isomerase (TIM): SGFS_087070.
2) D-Glyceraldehyde 3-phosphate <=> 3-Phospho-D-glyceroyl phosphate. D-Glyceraldehyde 3-phosphate + Orthophosphate + NAD+ <=> 3-Phospho-D-glyceroyl phosphate + NADH + H+ (R01061, EC 1.2.1.12). Catalysed by glyceraldehyde 3-phosphate dehydrogenase (phosphorylating): SGFS_013800, SGFS_023970, SGFS_087050.
3) 3-Phospho-D-glyceroyl phosphate <=> 3-Phospho-D-glycerate. ATP + 3-Phospho-D-glycerate <=> ADP + 3-Phospho-D-glyceroyl phosphate (R01512, EC 2.7.2.3). Catalysed by phosphoglycerate kinase: SGFS_087060.
4) 3-Phospho-D-glycerate <=> 2-Phospho-D-glycerate. 2-Phospho-D-glycerate <=> 3-Phospho-D-glycerate (R01518, EC 5.4.2.11). Catalysed by 2,3-bisphosphoglycerate-dependent phosphoglycerate mutase: SGFS_056380.
5) 2-Phospho-D-glycerate <=> Phosphoenolpyruvate. 2-Phospho-D-glycerate <=> Phosphoenolpyruvate + H2O (R00658, EC 4.2.1.11). Catalysed by enolase 1/2/3: SGFS_050530, SGFS_099860.
6) Phosphoenolpyruvate => Pyruvate. ATP + Pyruvate <=> ADP + Phosphoenolpyruvate (R00200, EC 2.7.1.40). Catalysed by pyruvate kinase: SGFS_041860, SGFS_086040.

Threonine biosynthesis, aspartate => homoserine => threonine (module M00018, complete in this genome)
1) L-Aspartate => 4-Phospho-L-aspartate. Reaction R00480 (SGFS_066980), as in step 1 of module M00016.
2) 4-Phospho-L-aspartate => L-Aspartate 4-semialdehyde. Reaction R02291 (SGFS_066990, SGFS_076220), as in step 2 of module M00016.
3) L-Aspartate 4-semialdehyde => L-Homoserine. L-Homoserine + NAD+ <=> L-Aspartate 4-semialdehyde + NADH + H+ (R01773, EC 1.1.1.3). Catalysed by homoserine dehydrogenase: SGFS_042520. Alternatively: L-Homoserine + NADP+ <=> L-Aspartate 4-semialdehyde + NADPH + H+ (R01775, EC 1.1.1.3). Catalysed by homoserine dehydrogenase: SGFS_042520.
4) L-Homoserine => O-Phospho-L-homoserine. ATP + L-Homoserine <=> ADP + O-Phospho-L-homoserine (R01771, EC 2.7.1.39). Catalysed by homoserine kinase: SGFS_042500.
5) O-Phospho-L-homoserine => L-Threonine. O-Phospho-L-homoserine + H2O <=> L-Threonine + Orthophosphate (R01466, EC 4.2.3.1). Catalysed by threonine synthase: SGFS_042510, SGFS_045250, SGFS_055700.

Ornithine biosynthesis, glutamate => ornithine (module M00028, complete in this genome)
1) L-Glutamate => N-Acetyl-L-glutamate. Acetyl-CoA + L-Glutamate <=> CoA + N-Acetyl-L-glutamate (R00259, EC 2.3.1.1). Catalysed by amino-acid N-acetyltransferase: SGFS_068860; glutamate N-acetyltransferase / amino-acid N-acetyltransferase: SGFS_092100; N-acetylglutamate synthase: SGFS_044830.
2) N-Acetyl-L-glutamate => N-Acetyl-L-glutamate 5-phosphate. ATP + N-Acetyl-L-glutamate <=> ADP + N-Acetyl-L-glutamate 5-phosphate (R02649, EC 2.7.2.8). Catalysed by acetylglutamate kinase: SGFS_092110.
3) N-Acetyl-L-glutamate 5-phosphate => N-Acetyl-L-glutamate 5-semialdehyde. N-Acetyl-L-glutamate 5-semialdehyde + Orthophosphate + NADP+ <=> N-Acetyl-L-glutamate 5-phosphate + NADPH + H+ (R03443, EC 1.2.1.38). Catalysed by N-acetyl-gamma-glutamyl-phosphate reductase: SGFS_092090.
4) N-Acetyl-L-glutamate 5-semialdehyde => N-Acetylornithine. N-Acetylornithine + 2-Oxoglutarate <=> N-Acetyl-L-glutamate 5-semialdehyde + L-Glutamate (R02283, EC 2.6.1.11). Catalysed by acetylornithine/N-succinyldiaminopimelate aminotransferase: SGFS_092120.
5) N-Acetylornithine => L-Ornithine. N-Acetylornithine + L-Glutamate <=> L-Ornithine + N-Acetyl-L-glutamate (R02282, EC 2.3.1.35). Catalysed by glutamate N-acetyltransferase / amino-acid N-acetyltransferase: SGFS_092100.

Pentose phosphate pathway, non-oxidative phase, fructose-6P => ribose-5P (module M00007, complete in this genome)
1) D-Fructose 6-phosphate + D-Glyceraldehyde 3-phosphate <=> D-Erythrose 4-phosphate + D-Xylulose 5-phosphate (R01067, EC 2.2.1.1). Catalysed by transketolase: SGFS_001230, SGFS_023350, SGFS_023360, SGFS_026260, SGFS_026270, SGFS_028550, SGFS_029760, SGFS_087310.
2) D-Erythrose 4-phosphate + D-Fructose 6-phosphate <=> Sedoheptulose 7-phosphate + D-Glyceraldehyde 3-phosphate. Sedoheptulose 7-phosphate + D-Glyceraldehyde 3-phosphate <=> D-Erythrose 4-phosphate + D-Fructose 6-phosphate (R08575, EC 2.2.1.2). Catalysed by transaldolase: SGFS_001240, SGFS_028560, SGFS_087300.
3) Sedoheptulose 7-phosphate + D-Glyceraldehyde 3-phosphate <=> D-Ribose 5-phosphate + D-Xylulose 5-phosphate (R01641, EC 2.2.1.1). Catalysed by transketolase: SGFS_001230, SGFS_023350, SGFS_023360, SGFS_026260, SGFS_026270, SGFS_028550, SGFS_029760, SGFS_087310.
4) D-Xylulose 5-phosphate <=> D-Ribulose 5-phosphate. D-Ribulose 5-phosphate <=> D-Xylulose 5-phosphate (R01529, EC 5.1.3.1). Catalysed by ribulose-phosphate 3-epimerase: SGFS_093270.
5) D-Ribulose 5-phosphate <=> D-Ribose 5-phosphate. D-Ribose 5-phosphate <=> D-Ribulose 5-phosphate (R01056, EC 5.3.1.6). Catalysed by ribose 5-phosphate isomerase B: SGFS_001220, SGFS_006010, SGFS_076540.

Serine biosynthesis, glycerate-3P => serine (module M00020, complete in this genome)
1) 3-Phospho-D-glycerate <=> 3-Phosphonooxypyruvate. 3-Phospho-D-glycerate + NAD+ <=> 3-Phosphonooxypyruvate + NADH + H+ (R01513, EC 1.1.1.95). Catalysed by D-3-phosphoglycerate dehydrogenase / 2-oxoglutarate reductase: SGFS_003030, SGFS_040290, SGFS_099920.
2) 3-Phosphonooxypyruvate <=> O-Phospho-L-serine. O-Phospho-L-serine + 2-Oxoglutarate <=> 3-Phosphonooxypyruvate + L-Glutamate (R04173, EC 2.6.1.52). Catalysed by phosphoserine aminotransferase: SGFS_054970.
3) O-Phospho-L-serine => L-Serine. O-Phospho-L-serine + H2O <=> L-Serine + Orthophosphate (R00582, EC 3.1.3.3). Catalysed by phosphoserine phosphatase: SGFS_088930.

Citrate cycle, first carbon oxidation, oxaloacetate => 2-oxoglutarate (module M00010, complete in this genome)
1) Oxaloacetate + Acetyl-CoA => Citrate. Citrate + CoA <=> Acetyl-CoA + H2O + Oxaloacetate (R00351, EC 2.3.3.1). Catalysed by citrate synthase: SGFS_018240, SGFS_054770, SGFS_074910, SGFS_099700.
2) Citrate => Isocitrate. Citrate <=> cis-Aconitate + H2O (R01325, EC 4.2.1.3). Catalysed by aconitate hydratase: SGFS_034680. Then: Isocitrate <=> cis-Aconitate + H2O (R01900, EC 4.2.1.3). Catalysed by aconitate hydratase: SGFS_034680. Alternatively: Citrate <=> Isocitrate (R01324, EC 4.2.1.3). Catalysed by aconitate hydratase: SGFS_034680.
3) Isocitrate => 2-Oxoglutarate. Isocitrate + NADP+ <=> Oxalosuccinate + NADPH + H+ (R01899, EC 1.1.1.42). Catalysed by isocitrate dehydrogenase: SGFS_025190. Then: Oxalosuccinate <=> 2-Oxoglutarate + CO2 (R00268, EC 1.1.1.42). Catalysed by isocitrate dehydrogenase: SGFS_025190. Alternatively: Isocitrate + NADP+ <=> 2-Oxoglutarate + CO2 + NADPH + H+ (R00267, EC 1.1.1.42). Catalysed by isocitrate dehydrogenase: SGFS_025190.

Proline biosynthesis, glutamate => proline (module M00015, complete in this genome)
1) L-Glutamate => L-Glutamyl 5-phosphate. ATP + L-Glutamate <=> ADP + L-Glutamyl 5-phosphate (R00239, EC 2.7.2.11). Catalysed by glutamate 5-kinase: SGFS_076930.
2) L-Glutamyl 5-phosphate => L-Glutamate 5-semialdehyde. L-Glutamate 5-semialdehyde + Orthophosphate + NADP+ <=> L-Glutamyl 5-phosphate + NADPH + H+ (R03313, EC 1.2.1.41). Catalysed by glutamate-5-semialdehyde dehydrogenase: SGFS_008030, SGFS_076950.
3) L-Glutamate 5-semialdehyde => (S)-1-Pyrroline-5-carboxylate. L-Glutamate 5-semialdehyde <=> (S)-1-Pyrroline-5-carboxylate + H2O (R03314). Non-enzymatic.
4) (S)-1-Pyrroline-5-carboxylate => L-Proline. L-Proline + NADP+ <=> (S)-1-Pyrroline-5-carboxylate + NADPH + H+ (R01251, EC 1.5.1.2). Catalysed by pyrroline-5-carboxylate reductase: SGFS_069180.

Arginine biosynthesis, ornithine => arginine (module M00844, complete in this genome)
1) Carbamoyl phosphate + L-Ornithine => L-Citrulline. Carbamoyl phosphate + L-Ornithine <=> Orthophosphate + L-Citrulline (R01398, EC 2.1.3.3). Catalysed by ornithine carbamoyltransferase: SGFS_034960.
2) L-Citrulline + L-Aspartate => N-(L-Arginino)succinate. ATP + L-Citrulline + L-Aspartate <=> AMP + Diphosphate + N-(L-Arginino)succinate (R01954, EC 6.3.4.5). Catalysed by argininosuccinate synthase: SGFS_049000, SGFS_092200.
3) N-(L-Arginino)succinate => L-Arginine + Fumarate. N-(L-Arginino)succinate <=> Fumarate + L-Arginine (R01086, EC 4.3.2.1). Catalysed by argininosuccinate lyase: SGFS_092210.

Cysteine biosynthesis, homocysteine + serine => cysteine (module M00338, complete in this genome)
1) L-Serine + L-Homocysteine => L-Cystathionine. L-Serine + L-Homocysteine <=> L-Cystathionine + H2O (R01290, EC 4.2.1.22). Catalysed by cystathionine beta-synthase: SGFS_050390, SGFS_081680, SGFS_103170.
2) L-Cystathionine => L-Cysteine. L-Cystathionine + H2O <=> L-Cysteine + Ammonia + 2-Oxobutanoate (R01001, EC 4.4.1.1). Catalysed by cystathionine gamma-lyase: SGFS_059480.

Methionine biosynthesis, aspartate => homoserine => methionine (module M00017, partly present)
1) L-Aspartate => 4-Phospho-L-aspartate. Reaction R00480 (SGFS_066980), as in step 1 of module M00016.
2) 4-Phospho-L-aspartate => L-Aspartate 4-semialdehyde. Reaction R02291 (SGFS_066990, SGFS_076220), as in step 2 of module M00016.
3) L-Aspartate 4-semialdehyde => L-Homoserine. Reaction R01773 (SGFS_042520), as in step 3 of module M00018. Alternatively: Reaction R01775 (SGFS_042520), as in step 3 of module M00018.
4) L-Homoserine => O-Succinyl-L-homoserine. Reaction R01777. No gene is listed for this step.
5) O-Succinyl-L-homoserine => L-Cystathionine. O-Succinyl-L-homoserine + L-Cysteine <=> L-Cystathionine + Succinate (R03260, EC 2.5.1.48). Catalysed by cystathionine gamma-synthase: SGFS_046510.
6) From the product of step 3: L-Homoserine => O-Phospho-L-homoserine. Reaction R01771 (SGFS_042500), as in step 4 of module M00018.
7) O-Phospho-L-homoserine => L-Cystathionine. Reaction R13363. No gene is listed for this step.
8) L-Cystathionine => L-Homocysteine. Reaction R01286. No gene is listed for this step.
9) L-Homocysteine => L-Methionine. 5-Methyltetrahydrofolate + L-Homocysteine <=> Tetrahydrofolate + L-Methionine (R00946, EC 2.1.1.13). Catalysed by 5-methyltetrahydrofolate--homocysteine methyltransferase: SGFS_091150.

Shikimate pathway, phosphoenolpyruvate + erythrose-4P => chorismate (module M00022, partly present)
1) Phosphoenolpyruvate + D-Erythrose 4-phosphate => 2-Dehydro-3-deoxy-D-arabino-heptonate 7-phosphate. Phosphoenolpyruvate + D-Erythrose 4-phosphate + H2O <=> 2-Dehydro-3-deoxy-D-arabino-heptonate 7-phosphate + Orthophosphate (R01826, EC 2.5.1.54). Catalysed by 3-deoxy-7-phosphoheptulonate synthase: SGFS_036790, SGFS_084830.
2) 2-Dehydro-3-deoxy-D-arabino-heptonate 7-phosphate => 3-Dehydroquinate. 2-Dehydro-3-deoxy-D-arabino-heptonate 7-phosphate <=> 3-Dehydroquinate + Orthophosphate (R03083, EC 4.2.3.4). Catalysed by 3-dehydroquinate synthase: SGFS_093020.
3) 3-Dehydroquinate => 3-Dehydroshikimate. 3-Dehydroquinate <=> 3-Dehydroshikimate + H2O (R03084, EC 4.2.1.10). Catalysed by 3-dehydroquinate dehydratase II: SGFS_086760.
4) 3-Dehydroshikimate => Shikimate. Reaction R02413. No gene is listed for this step.
5) Shikimate => Shikimate 3-phosphate. ATP + Shikimate <=> ADP + Shikimate 3-phosphate (R02412, EC 2.7.1.71). Catalysed by shikimate kinase: SGFS_093010.
6) Shikimate 3-phosphate => 5-O-(1-Carboxyvinyl)-3-phosphoshikimate. Phosphoenolpyruvate + Shikimate 3-phosphate <=> Orthophosphate + 5-O-(1-Carboxyvinyl)-3-phosphoshikimate (R03460, EC 2.5.1.19). Catalysed by 3-phosphoshikimate 1-carboxyvinyltransferase: SGFS_043980, SGFS_074540.
7) 5-O-(1-Carboxyvinyl)-3-phosphoshikimate => Chorismate. 5-O-(1-Carboxyvinyl)-3-phosphoshikimate <=> Chorismate + Orthophosphate (R01714, EC 4.2.3.5). Catalysed by chorismate synthase: SGFS_093000.

Tryptophan biosynthesis, chorismate => tryptophan (module M00023, partly present)
1) Chorismate => Anthranilate. Chorismate + Ammonia <=> Anthranilate + Pyruvate + H2O (R00985, EC 4.1.3.27). Catalysed by anthranilate synthase component I: SGFS_085610. Alternatively: Chorismate + L-Glutamine <=> Anthranilate + Pyruvate + L-Glutamate (R00986, EC 4.1.3.27). Catalysed by anthranilate synthase component I: SGFS_085610.
2) Anthranilate => N-(5-Phospho-D-ribosyl)anthranilate. N-(5-Phospho-D-ribosyl)anthranilate + Diphosphate <=> Anthranilate + 5-Phospho-alpha-D-ribose 1-diphosphate (R01073, EC 2.4.2.18). Catalysed by anthranilate phosphoribosyltransferase: SGFS_084450.
3) N-(5-Phospho-D-ribosyl)anthranilate <=> 1-(2-Carboxyphenylamino)-1-deoxy-D-ribulose 5-phosphate (R03509, EC 5.3.1.24). Catalysed by phosphoribosylanthranilate isomerase: SGFS_015990; phosphoribosyl isomerase A: SGFS_085550.
4) 1-(2-Carboxyphenylamino)-1-deoxy-D-ribulose 5-phosphate => Indoleglycerol phosphate. 1-(2-Carboxyphenylamino)-1-deoxy-D-ribulose 5-phosphate <=> Indoleglycerol phosphate + CO2 + H2O (R03508, EC 4.1.1.48). Catalysed by indole-3-glycerol phosphate synthase: SGFS_085650.
5) Indoleglycerol phosphate => L-Tryptophan. L-Serine + Indoleglycerol phosphate <=> L-Tryptophan + D-Glyceraldehyde 3-phosphate + H2O (R02722, EC 4.2.1.20). Catalysed by tryptophan synthase alpha chain: SGFS_085680; tryptophan synthase beta chain: SGFS_085670.

Phenylalanine biosynthesis, chorismate => phenylpyruvate => phenylalanine (module M00024, partly present)
1) Chorismate <=> Prephenate (R01715, EC 5.4.99.5). Catalysed by chorismate mutase: SGFS_085960; chorismate mutase: SGFS_073010, SGFS_075090; chorismate mutase: SGFS_089420.
2) Prephenate => Phenylpyruvate. Prephenate <=> Phenylpyruvate + H2O + CO2 (R01373, EC 4.2.1.51). Catalysed by prephenate dehydratase: SGFS_059160.
3) Phenylpyruvate => L-Phenylalanine. L-Phenylalanine + 2-Oxoglutarate <=> Phenylpyruvate + L-Glutamate (R00694, EC 2.6.1.1, 2.6.1.9). Catalysed by aspartate aminotransferase: SGFS_037360, SGFS_071740; histidinol-phosphate aminotransferase: SGFS_016940, SGFS_059360, SGFS_084380, SGFS_085510, SGFS_088250.

Tyrosine biosynthesis, chorismate => HPP => tyrosine (module M00025, partly present)
1) Chorismate => Prephenate. Reaction R01715 (SGFS_085960, SGFS_073010, SGFS_075090, SGFS_089420), as in step 1 of module M00024.
2) Prephenate => 3-(4-Hydroxyphenyl)pyruvate. Prephenate + NAD+ <=> 3-(4-Hydroxyphenyl)pyruvate + CO2 + NADH + H+ (R01728, EC 1.3.1.12). Catalysed by prephenate dehydrogenase: SGFS_089430.
3) 3-(4-Hydroxyphenyl)pyruvate => L-Tyrosine. L-Tyrosine + 2-Oxoglutarate <=> 3-(4-Hydroxyphenyl)pyruvate + L-Glutamate (R00734, EC 2.6.1.1, 2.6.1.9). Catalysed by aspartate aminotransferase: SGFS_037360, SGFS_071740; histidinol-phosphate aminotransferase: SGFS_016940, SGFS_059360, SGFS_084380, SGFS_085510, SGFS_088250.

Isoleucine biosynthesis, pyruvate => 2-oxobutanoate (module M00535, partly present)
1) Pyruvate => (R)-2-Methylmalate. Reaction R07399. No gene is listed for this step.
2) (R)-2-Methylmalate => 2-Methylmaleate. (R)-2-Methylmalate <=> 2-Methylmaleate + H2O (R03896, EC 4.2.1.35). Catalysed by 3-isopropylmalate/(R)-2-methylmalate dehydratase large subunit: SGFS_039850; 3-isopropylmalate/(R)-2-methylmalate dehydratase small subunit: SGFS_039840.
3) 2-Methylmaleate => D-erythro-3-Methylmalate. 2-Methylmaleate + H2O <=> D-erythro-3-Methylmalate (R03898, EC 4.2.1.35). Catalysed by 3-isopropylmalate/(R)-2-methylmalate dehydratase large subunit: SGFS_039850; 3-isopropylmalate/(R)-2-methylmalate dehydratase small subunit: SGFS_039840.
4) D-erythro-3-Methylmalate => 2-Oxobutanoate. 2-Oxobutanoate + CO2 + NADH + H+ <=> D-erythro-3-Methylmalate + NAD+ (R00994, EC 1.1.1.85). Catalysed by 3-isopropylmalate dehydrogenase: SGFS_011300, SGFS_040140.

Formaldehyde assimilation, ribulose monophosphate pathway (module M00345, partly present)
1) D-Ribulose 5-phosphate + Formaldehyde <=> D-arabino-Hex-3-ulose 6-phosphate. Reaction R05338. No gene is listed for this step.
2) D-arabino-Hex-3-ulose 6-phosphate <=> D-Fructose 6-phosphate. Reaction R05339. No gene is listed for this step.
3) D-Fructose 6-phosphate <=> D-Fructose 1,6-bisphosphate. ATP + D-Fructose 6-phosphate <=> ADP + D-Fructose 1,6-bisphosphate (R00756, EC 2.7.1.11). Catalysed by ATP-dependent phosphofructokinase / diphosphate-dependent phosphofructokinase: SGFS_041830, SGFS_084790, SGFS_095710.
4) D-Fructose 1,6-bisphosphate <=> D-Glyceraldehyde 3-phosphate. D-Fructose 1,6-bisphosphate <=> Glycerone phosphate + D-Glyceraldehyde 3-phosphate (R01068, EC 4.1.2.13). Catalysed by fructose-bisphosphate aldolase, class II: SGFS_014610, SGFS_066260.

Further reactions
L-Threonine => 2-Oxobutanoate. L-Threonine <=> 2-Oxobutanoate + Ammonia (R00996, EC 4.3.1.19). Catalysed by threonine dehydratase: SGFS_001820, SGFS_046470.
L-Methionine => S-Adenosyl-L-methionine. Orthophosphate + Diphosphate + S-Adenosyl-L-methionine <=> ATP + L-Methionine + H2O (R00177, EC 2.5.1.6). Catalysed by S-adenosylmethionine synthetase: SGFS_093210.
L-Arogenate => L-Phenylalanine. L-Arogenate <=> L-Phenylalanine + H2O + CO2 (R00691, EC 4.2.1.51). Catalysed by prephenate dehydratase: SGFS_059160.
O-Acetyl-L-serine + Hydrogen sulfide => L-Cysteine. O-Acetyl-L-serine + Hydrogen sulfide <=> L-Cysteine + Acetate (R00897, EC 2.5.1.47). Catalysed by cysteine synthase: SGFS_014480.
D-Ribose 5-phosphate => 5-Phospho-alpha-D-ribose 1-diphosphate. ATP + D-Ribose 5-phosphate <=> AMP + 5-Phospho-alpha-D-ribose 1-diphosphate (R01049, EC 2.7.6.1). Catalysed by ribose-phosphate pyrophosphokinase: SGFS_050840, SGFS_101290.
N6-(L-1,3-Dicarboxypropyl)-L-lysine => L-Lysine. N6-(L-1,3-Dicarboxypropyl)-L-lysine + NAD+ + H2O <=> L-Lysine + 2-Oxoglutarate + NADH + H+ (R00715, EC 1.5.1.7). Catalysed by saccharopine dehydrogenase (NAD+, L-lysine forming): SGFS_028790.
L-Aspartate 4-semialdehyde => L-2,4-Diaminobutanoate. L-Glutamate + L-Aspartate 4-semialdehyde <=> 2-Oxoglutarate + L-2,4-Diaminobutanoate (R06977, EC 2.6.1.76). Catalysed by diaminobutyrate-2-oxoglutarate transaminase: SGFS_024990, SGFS_037340, SGFS_088120.
Pyruvate => Oxaloacetate. ATP + Pyruvate + HCO3- <=> ADP + Orthophosphate + Oxaloacetate (R00344, EC 6.4.1.1). Catalysed by pyruvate carboxylase: SGFS_032700.
3-Methyl-2-oxobutanoic acid => alpha-Isopropylmalate. alpha-Isopropylmalate + CoA <=> Acetyl-CoA + 3-Methyl-2-oxobutanoic acid + H2O (R01213, EC 2.3.3.13). Catalysed by 2-isopropylmalate synthase: SGFS_040120, SGFS_077610.
alpha-Isopropylmalate => (2R,3S)-3-Isopropylmalate. (2R,3S)-3-Isopropylmalate <=> alpha-Isopropylmalate (R10170, EC 4.2.1.33). Catalysed by 3-isopropylmalate/(R)-2-methylmalate dehydratase large subunit: SGFS_039850; 3-isopropylmalate/(R)-2-methylmalate dehydratase small subunit: SGFS_039840.
(2R,3S)-3-Isopropylmalate => 4-Methyl-2-oxopentanoate. (2R,3S)-3-Isopropylmalate + NAD+ <=> 4-Methyl-2-oxopentanoate + CO2 + NADH + H+ (R10052, EC 1.1.1.85). Catalysed by 3-isopropylmalate dehydrogenase: SGFS_011300, SGFS_040140.
L-Aspartate <=> Oxaloacetate. L-Aspartate + 2-Oxoglutarate <=> Oxaloacetate + L-Glutamate (R00355, EC 2.6.1.1). Catalysed by aspartate aminotransferase: SGFS_037360, SGFS_071740.
L-Aspartate => L-Asparagine. ATP + L-Aspartate + L-Glutamine + H2O <=> AMP + Diphosphate + L-Asparagine + L-Glutamate (R00578, EC 6.3.5.4). Catalysed by asparagine synthase (glutamine-hydrolysing): SGFS_011910, SGFS_035770, SGFS_082620, SGFS_103460.
L-Glutamate => L-Glutamine. ATP + L-Glutamate + Ammonia <=> ADP + Orthophosphate + L-Glutamine (R00253, EC 6.3.1.2). Catalysed by glutamine synthetase: SGFS_019400, SGFS_083230, SGFS_083630, SGFS_083810, SGFS_091710, SGFS_101440.
L-Glutamine => L-Glutamate. 2 L-Glutamate + NADP+ <=> L-Glutamine + 2-Oxoglutarate + NADPH + H+ (R00114, EC 1.4.1.13). Catalysed by glutamate synthase (NADPH) large chain: SGFS_085780; glutamate synthase (NADPH) small chain: SGFS_085790, SGFS_086560.
L-Threonine <=> Glycine. L-Threonine <=> Glycine + Acetaldehyde (R00751, EC 4.1.2.48). Catalysed by threonine aldolase: SGFS_014100, SGFS_015170.
Glycine <=> L-Serine. 5,10-Methylenetetrahydrofolate + Glycine + H2O <=> Tetrahydrofolate + L-Serine (R00945, EC 2.1.2.1). Catalysed by glycine hydroxymethyltransferase: SGFS_011350, SGFS_040780, SGFS_042400, SGFS_073460.
L-Serine => Pyruvate. L-Serine <=> Pyruvate + Ammonia (R00220, EC 4.3.1.17, 4.3.1.19). Catalysed by L-serine dehydratase: SGFS_040790; threonine dehydratase: SGFS_001820, SGFS_046470.
2-Oxoglutarate <=> L-Glutamate. L-Alanine + 2-Oxoglutarate <=> Pyruvate + L-Glutamate (R00258, EC 2.6.1.2). Catalysed by alanine-synthesizing transaminase: SGFS_031460, SGFS_046130.
(S)-1-Pyrroline-5-carboxylate => L-Proline. L-Proline + NAD+ <=> (S)-1-Pyrroline-5-carboxylate + NADH + H+ (R01248, EC 1.5.1.2). Catalysed by pyrroline-5-carboxylate reductase: SGFS_069180.
O-Phospho-L-serine => L-Cysteine. O-Phospho-L-serine + Hydrogen sulfide <=> L-Cysteine + Orthophosphate (R07274, EC 2.5.1.47). Catalysed by cysteine synthase: SGFS_014480.
L-Histidinol => L-Histidine. L-Histidinol + 2 NAD+ + H2O <=> L-Histidine + 2 NADH + 2 H+ (R01158, EC 1.1.1.23). Catalysed by histidinol dehydrogenase: SGFS_085500.
L-Leucine <=> 4-Methyl-2-oxopentanoate. L-Leucine + 2-Oxoglutarate <=> 4-Methyl-2-oxopentanoate + L-Glutamate (R01090, EC 2.6.1.42). Catalysed by branched-chain amino acid aminotransferase: SGFS_040130, SGFS_092470.

Modules complete in this genome
Valine/isoleucine biosynthesis, pyruvate => valine / 2-oxobutanoate => isoleucine (M00019)
Serine biosynthesis, glycerate-3P => serine (M00020)
Histidine biosynthesis, PRPP => histidine (M00026)
Ornithine biosynthesis, glutamate => ornithine (M00028)
Ectoine biosynthesis, aspartate => ectoine (M00033)
Cysteine biosynthesis, homocysteine + serine => cysteine (M00338)
Citrate cycle, first carbon oxidation, oxaloacetate => 2-oxoglutarate (M00010)
Glycolysis, core module involving three-carbon compounds (M00002)
PRPP biosynthesis, ribose-5P => PRPP (M00005)
Pentose phosphate pathway, non-oxidative phase, fructose-6P => ribose-5P (M00007)
Proline biosynthesis, glutamate => proline (M00015)
Lysine biosynthesis, succinyl-DAP pathway, aspartate => lysine (M00016)
Threonine biosynthesis, aspartate => homoserine => threonine (M00018)
Isoleucine biosynthesis, threonine => 2-oxobutanoate => isoleucine (M00570)
Leucine biosynthesis, 2-oxoisovalerate => 2-oxoisocaproate (M00432)
Arginine biosynthesis, ornithine => arginine (M00844)
